Purine metabolism - Chitinophaga sp. XS-30
KEGG pathway chit00230
Organism: Chitinophaga sp. XS-30 (Prokaryotes > Bacteria > Bacteroidota > Chitinophaga)
Genes are placed on KEGG's reference pathway by orthology. The organism may not use every step.
Class: Metabolism > Nucleotide metabolism

Guanine ribonucleotide biosynthesis, IMP => GDP,GTP (module M00050, complete in this genome)
Step 1: IMP => Xanthosine 5'-phosphate. IMP + NAD+ + H2O <=> Xanthosine 5'-phosphate + NADH + H+ (R01130, EC 1.1.1.205). Catalysed by IMP dehydrogenase: guaB (FW415_23780).
Step 2: Xanthosine 5'-phosphate => GMP. ATP + Xanthosine 5'-phosphate + Ammonia <=> AMP + Diphosphate + GMP (R01230, EC 6.3.5.2). Catalysed by GMP synthase (glutamine-hydrolysing): guaA (FW415_08220). Alternatively: ATP + Xanthosine 5'-phosphate + L-Glutamine + H2O <=> AMP + Diphosphate + GMP + L-Glutamate (R01231, EC 6.3.5.2). Catalysed by GMP synthase (glutamine-hydrolysing): guaA.
Step 3: GMP <=> GDP. ATP + GMP <=> ADP + GDP (R00332, EC 2.7.4.8). Catalysed by guanylate kinase: FW415_02680.
Step 4: GDP <=> GTP. ATP + GDP <=> ADP + GTP (R00330, EC 2.7.4.6). Catalysed by nucleoside-diphosphate kinase: FW415_16390.

Adenine ribonucleotide biosynthesis, IMP => ADP,ATP (module M00049, complete in this genome)
Step 1: IMP => N6-(1,2-Dicarboxyethyl)-AMP. GTP + IMP + L-Aspartate <=> GDP + Orthophosphate + N6-(1,2-Dicarboxyethyl)-AMP (R01135, EC 6.3.4.4). Catalysed by adenylosuccinate synthase: FW415_01775.
Step 2: N6-(1,2-Dicarboxyethyl)-AMP => AMP. N6-(1,2-Dicarboxyethyl)-AMP <=> Fumarate + AMP (R01083, EC 4.3.2.2). Catalysed by adenylosuccinate lyase: purB (FW415_16370).
Step 3: AMP <=> ADP. ATP + AMP <=> 2 ADP (R00127, EC 2.7.4.3). Catalysed by adenylate kinase: FW415_04700.
Step 4: ADP <=> ATP. ATP + NDP <=> ADP + Nucleoside triphosphate (R00331, EC 2.7.4.6). Catalysed by nucleoside-diphosphate kinase: FW415_16390.

Deoxyribonucleotide biosynthesis, ADP/GDP/CDP/UDP => dATP/dGTP/dCTP/dUTP (module M00053, complete in this genome)
Step 1: ADP => dADP. dADP + Thioredoxin disulfide + H2O <=> Thioredoxin + ADP (R02017, EC 1.17.4.1). Catalysed by ribonucleoside-diphosphate reductase alpha chain: FW415_05820, FW415_09525; ribonucleoside-diphosphate reductase beta chain: FW415_09530.
Step 2: dADP <=> dATP. ATP + dADP <=> ADP + dATP (R01137, EC 2.7.4.6). Catalysed by nucleoside-diphosphate kinase: FW415_16390.
Step 3: New starting compound: GDP => dGDP. dGDP + Thioredoxin disulfide + H2O <=> GDP + Thioredoxin (R02019, EC 1.17.4.1). Catalysed by ribonucleoside-diphosphate reductase alpha chain: FW415_05820, FW415_09525; ribonucleoside-diphosphate reductase beta chain: FW415_09530.
Step 4: dGDP <=> dGTP. ATP + dGDP <=> ADP + dGTP (R01857, EC 2.7.4.6). Catalysed by nucleoside-diphosphate kinase: FW415_16390.
Step 5: New starting compound: CDP => dCDP. dCDP + Thioredoxin disulfide + H2O <=> Thioredoxin + CDP (R02024, EC 1.17.4.1). Catalysed by ribonucleoside-diphosphate reductase alpha chain: FW415_05820, FW415_09525; ribonucleoside-diphosphate reductase beta chain: FW415_09530.
Step 6: dCDP => dCTP. ATP + dCDP <=> ADP + dCTP (R02326, EC 2.7.4.6). Catalysed by nucleoside-diphosphate kinase: FW415_16390.
Step 7: New starting compound: UDP => dUDP. dUDP + Thioredoxin disulfide + H2O <=> Thioredoxin + UDP (R02018, EC 1.17.4.1). Catalysed by ribonucleoside-diphosphate reductase alpha chain: FW415_05820, FW415_09525; ribonucleoside-diphosphate reductase beta chain: FW415_09530.
Step 8: dUDP => dUTP. ATP + dUDP <=> ADP + dUTP (R02331, EC 2.7.4.6). Catalysed by nucleoside-diphosphate kinase: FW415_16390.

De novo purine biosynthesis, PRPP + glutamine => IMP (module M00048, partly present)
Step 1: 5-Phospho-alpha-D-ribose 1-diphosphate + L-Glutamine => 5-Phosphoribosylamine. 5-Phosphoribosylamine + Diphosphate + L-Glutamate <=> L-Glutamine + 5-Phospho-alpha-D-ribose 1-diphosphate + H2O (R01072, EC 2.4.2.14). Catalysed by amidophosphoribosyltransferase: FW415_03610.
Step 2: 5-Phosphoribosylamine => 5'-Phosphoribosylglycinamide. ATP + 5-Phosphoribosylamine + Glycine <=> ADP + Orthophosphate + 5'-Phosphoribosylglycinamide (R04144, EC 6.3.4.13). Catalysed by phosphoribosylamine---glycine ligase: purD (FW415_06460).
Step 3: 5'-Phosphoribosylglycinamide => 5'-Phosphoribosyl-N-formylglycinamide. 10-Formyltetrahydrofolate + 5'-Phosphoribosylglycinamide <=> Tetrahydrofolate + 5'-Phosphoribosyl-N-formylglycinamide (R04325, EC 2.1.2.2). Catalysed by phosphoribosylglycinamide formyltransferase 1: FW415_03010.
Step 4: 5'-Phosphoribosyl-N-formylglycinamide => 2-(Formamido)-N1-(5'-phosphoribosyl)acetamidine. ATP + 5'-Phosphoribosyl-N-formylglycinamide + L-Glutamine + H2O <=> ADP + Orthophosphate + 2-(Formamido)-N1-(5'-phosphoribosyl)acetamidine + L-Glutamate (R04463, EC 6.3.5.3). Catalysed by phosphoribosylformylglycinamidine synthase subunit PurS: purS (FW415_23730); phosphoribosylformylglycinamidine synthase subunit PurQ / glutaminase: purQ (FW415_01745); phosphoribosylformylglycinamidine synthase subunit PurL: purL (FW415_22395).
Step 5: 2-(Formamido)-N1-(5'-phosphoribosyl)acetamidine => Aminoimidazole ribotide. ATP + 2-(Formamido)-N1-(5'-phosphoribosyl)acetamidine <=> ADP + Orthophosphate + Aminoimidazole ribotide (R04208, EC 6.3.3.1). Catalysed by phosphoribosylformylglycinamidine cyclo-ligase: FW415_09370.
Step 6: Aminoimidazole ribotide => 5-Carboxyamino-1-(5-phospho-D-ribosyl)imidazole. Reaction R07404. No gene is listed for this step.
Step 7: 5-Carboxyamino-1-(5-phospho-D-ribosyl)imidazole <=> 1-(5-Phospho-D-ribosyl)-5-amino-4-imidazolecarboxylate (R07405, EC 5.4.99.18). Catalysed by 5-(carboxyamino)imidazole ribonucleotide mutase: purE (FW415_18975).
Step 8: 1-(5-Phospho-D-ribosyl)-5-amino-4-imidazolecarboxylate <=> 1-(5'-Phosphoribosyl)-5-amino-4-(N-succinocarboxamide)-imidazole. ATP + 1-(5-Phospho-D-ribosyl)-5-amino-4-imidazolecarboxylate + L-Aspartate <=> ADP + Orthophosphate + 1-(5'-Phosphoribosyl)-5-amino-4-(N-succinocarboxamide)-imidazole (R04591, EC 6.3.2.6). Catalysed by phosphoribosylaminoimidazole-succinocarboxamide synthase: FW415_16540.
Step 9: 1-(5'-Phosphoribosyl)-5-amino-4-(N-succinocarboxamide)-imidazole <=> 1-(5'-Phosphoribosyl)-5-amino-4-imidazolecarboxamide. 1-(5'-Phosphoribosyl)-5-amino-4-(N-succinocarboxamide)-imidazole <=> Fumarate + 1-(5'-Phosphoribosyl)-5-amino-4-imidazolecarboxamide (R04559, EC 4.3.2.2). Catalysed by adenylosuccinate lyase: purB.
Step 10: 1-(5'-Phosphoribosyl)-5-amino-4-imidazolecarboxamide => 1-(5'-Phosphoribosyl)-5-formamido-4-imidazolecarboxamide. 10-Formyltetrahydrofolate + 1-(5'-Phosphoribosyl)-5-amino-4-imidazolecarboxamide <=> Tetrahydrofolate + 1-(5'-Phosphoribosyl)-5-formamido-4-imidazolecarboxamide (R04560, EC 2.1.2.3). Catalysed by phosphoribosylaminoimidazolecarboxamide formyltransferase / IMP cyclohydrolase: purH (FW415_05095).
Step 11: 1-(5'-Phosphoribosyl)-5-formamido-4-imidazolecarboxamide <=> IMP. IMP + H2O <=> 1-(5'-Phosphoribosyl)-5-formamido-4-imidazolecarboxamide (R01127, EC 3.5.4.10). Catalysed by phosphoribosylaminoimidazolecarboxamide formyltransferase / IMP cyclohydrolase: purH.

Guanine ribonucleotide degradation, GMP => Urate (module M00959, partly present)
Step 1: GMP => Guanosine. GMP + H2O <=> Guanosine + Orthophosphate (R01227, EC 3.1.3.5). Catalysed by 5'/3'-nucleotidase: surE (FW415_07385).
Step 2: Guanosine <=> Guanine. Guanosine + Orthophosphate <=> Guanine + alpha-D-Ribose 1-phosphate (R02147, EC 2.4.2.1). Catalysed by purine-nucleoside phosphorylase: FW415_08945, FW415_24570.
Step 3: Guanine => Xanthine. Guanine + H2O <=> Xanthine + Ammonia (R01676, EC 3.5.4.3). Catalysed by guanine deaminase: FW415_19020.
Step 4: Xanthine => Urate. Reaction R02103 or R02107. No gene is listed for this step.

Further reactions
IMP => Inosine. IMP + H2O <=> Inosine + Orthophosphate (R01126, EC 3.1.3.5). Catalysed by 5'/3'-nucleotidase: surE.
AMP => Adenosine. AMP + H2O <=> Adenosine + Orthophosphate (R00183, EC 3.1.3.5). Catalysed by 5'/3'-nucleotidase: surE.
Inosine <=> Hypoxanthine. Inosine + Orthophosphate <=> Hypoxanthine + alpha-D-Ribose 1-phosphate (R01863, EC 2.4.2.1). Catalysed by purine-nucleoside phosphorylase: FW415_08945, FW415_24570.
D-Ribose 5-phosphate => 5-Phospho-alpha-D-ribose 1-diphosphate. ATP + D-Ribose 5-phosphate <=> AMP + 5-Phospho-alpha-D-ribose 1-diphosphate (R01049, EC 2.7.6.1). Catalysed by ribose-phosphate pyrophosphokinase: FW415_23245.
AMP => Adenine. AMP + H2O <=> Adenine + D-Ribose 5-phosphate (R00182, EC 3.2.2.4). Catalysed by AMP nucleosidase: FW415_23280.
Adenine => Hypoxanthine. Adenine + H2O <=> Hypoxanthine + Ammonia (R01244, EC 3.5.4.2). Catalysed by adenine deaminase: ade (FW415_07255).
Hypoxanthine => IMP. IMP + Diphosphate <=> Hypoxanthine + 5-Phospho-alpha-D-ribose 1-diphosphate (R01132, EC 2.4.2.8). Catalysed by hypoxanthine phosphoribosyltransferase: hpt (FW415_23515).
Adenine <=> Deoxyadenosine. Deoxyadenosine + Orthophosphate <=> Adenine + 2-Deoxy-D-ribose 1-phosphate (R02557, EC 2.4.2.1). Catalysed by purine-nucleoside phosphorylase: FW415_08945, FW415_24570.
Deoxyadenosine => dAMP. ATP + Deoxyadenosine <=> ADP + dAMP (R02089, EC 2.7.1.76). Catalysed by deoxyadenosine/deoxycytidine kinase: FW415_08080.
dAMP <=> dADP. ATP + dAMP <=> ADP + dADP (R01547, EC 2.7.4.3). Catalysed by adenylate kinase: FW415_04700.
dAMP <=> Deoxyadenosine. dAMP + H2O <=> Deoxyadenosine + Orthophosphate (R02088, EC 3.1.3.5). Catalysed by 5'/3'-nucleotidase: surE.
Deoxyinosine <=> Hypoxanthine. Deoxyinosine + Orthophosphate <=> Hypoxanthine + 2-Deoxy-D-ribose 1-phosphate (R02748, EC 2.4.2.1). Catalysed by purine-nucleoside phosphorylase: FW415_08945, FW415_24570.
Adenosine <=> Adenine. Adenosine + Orthophosphate <=> Adenine + alpha-D-Ribose 1-phosphate (R01561, EC 2.4.2.1). Catalysed by purine-nucleoside phosphorylase: FW415_08945, FW415_24570.
Xanthine => Xanthosine 5'-phosphate. Xanthosine 5'-phosphate + Diphosphate <=> Xanthine + 5-Phospho-alpha-D-ribose 1-diphosphate (R02142, EC 2.4.2.8). Catalysed by hypoxanthine phosphoribosyltransferase: hpt.
Xanthosine 5'-phosphate => Xanthosine. Xanthosine 5'-phosphate + H2O <=> Xanthosine + Orthophosphate (R02719, EC 3.1.3.5). Catalysed by 5'/3'-nucleotidase: surE.
Xanthosine <=> Xanthine. Xanthosine + Orthophosphate <=> Xanthine + alpha-D-Ribose 1-phosphate (R02297, EC 2.4.2.1). Catalysed by purine-nucleoside phosphorylase: FW415_08945, FW415_24570.
ATP => 3',5'-Cyclic AMP. ATP <=> 3',5'-Cyclic AMP + Diphosphate (R00089, EC 4.6.1.1). Catalysed by adenylate cyclase: FW415_17250.
Guanine => GMP. GMP + Diphosphate <=> Guanine + 5-Phospho-alpha-D-ribose 1-diphosphate (R01229, EC 2.4.2.8). Catalysed by hypoxanthine phosphoribosyltransferase: hpt.
dGTP => dGMP. dGTP + H2O <=> dGMP + Diphosphate (R01855, EC 3.6.1.-). Catalysed by XTP/dITP diphosphohydrolase: rdgB (FW415_22740).
dGMP <=> Deoxyguanosine. dGMP + H2O <=> Deoxyguanosine + Orthophosphate (R01968, EC 3.1.3.5). Catalysed by 5'/3'-nucleotidase: surE.
dGMP <=> dGDP. ATP + dGMP <=> ADP + dGDP (R02090, EC 2.7.4.8). Catalysed by guanylate kinase: FW415_02680.
N6-Succino-2-amino-2'-deoxyadenylate => dZMP. N6-Succino-2-amino-2'-deoxyadenylate <=> dZMP + Fumarate (R12851, EC 4.3.2.2). Catalysed by adenylosuccinate lyase: purB.
dZMP => dZDP. dZMP + ATP <=> dZDP + ADP (R12852, EC 2.7.4.8). Catalysed by guanylate kinase: FW415_02680.
dZDP => dZTP. dZDP + ATP <=> dZTP + ADP (R12853, EC 2.7.4.6). Catalysed by nucleoside-diphosphate kinase: FW415_16390.
Deoxyguanosine <=> Guanine. Deoxyguanosine + Orthophosphate <=> Guanine + 2-Deoxy-D-ribose 1-phosphate (R01969, EC 2.4.2.1). Catalysed by purine-nucleoside phosphorylase: FW415_08945, FW415_24570.
GTP => Guanosine 3'-diphosphate 5'-triphosphate. ATP + GTP <=> AMP + Guanosine 3'-diphosphate 5'-triphosphate (R00429, EC 2.7.6.5). Catalysed by GTP diphosphokinase / guanosine-3',5'-bis(diphosphate) 3'-diphosphatase: FW415_01780.
Guanosine 3'-diphosphate 5'-triphosphate <=> Guanosine 3',5'-bis(diphosphate). Guanosine 3'-diphosphate 5'-triphosphate + H2O <=> Guanosine 3',5'-bis(diphosphate) + Orthophosphate (R03409, EC 3.6.1.11, 3.6.1.40). Catalysed by exopolyphosphatase / guanosine-5'-triphosphate,3'-diphosphate pyrophosphatase: FW415_17680.
Guanosine 3',5'-bis(diphosphate) <=> GDP. Guanosine 3',5'-bis(diphosphate) + H2O <=> GDP + Diphosphate (R00336, EC 3.1.7.2). Catalysed by GTP diphosphokinase / guanosine-3',5'-bis(diphosphate) 3'-diphosphatase: FW415_01780.
GTP => 3',5'-Cyclic GMP. GTP <=> 3',5'-Cyclic GMP + Diphosphate (R00434, EC 4.6.1.1). Catalysed by adenylate cyclase: FW415_17250.
IDP <=> ITP. ATP + IDP <=> ADP + ITP (R00722, EC 2.7.4.6). Catalysed by nucleoside-diphosphate kinase: FW415_16390.
ITP => IMP. ITP + H2O <=> IMP + Diphosphate (R00720, EC 3.6.1.66). Catalysed by XTP/dITP diphosphohydrolase: rdgB.
alpha-D-Ribose 1-phosphate <=> D-Ribose 5-phosphate (R01057, EC 5.4.2.2). Catalysed by phosphoglucomutase: FW415_20470.
XTP => Xanthosine 5'-phosphate. XTP + H2O <=> Xanthosine 5'-phosphate + Diphosphate (R02720, EC 3.6.1.66). Catalysed by XTP/dITP diphosphohydrolase: rdgB.
dIDP <=> dITP. ATP + dIDP <=> ADP + dITP (R03530, EC 2.7.4.6). Catalysed by nucleoside-diphosphate kinase: FW415_16390.
dITP => 2'-Deoxyinosine 5'-phosphate. dITP + H2O <=> 2'-Deoxyinosine 5'-phosphate + Diphosphate (R03531, EC 3.6.1.66). Catalysed by XTP/dITP diphosphohydrolase: rdgB.
3'-AMP => Adenosine. 3'-AMP + H2O <=> Adenosine + Orthophosphate (R01562, EC 3.1.3.6). Catalysed by 5'/3'-nucleotidase: surE.
Guanosine 3'-phosphate => Guanosine. Guanosine 3'-phosphate + H2O <=> Guanosine + Orthophosphate (R02148, EC 3.1.3.6). Catalysed by 5'/3'-nucleotidase: surE.
Sulfate => Adenylyl sulfate. ATP + Sulfate <=> Diphosphate + Adenylyl sulfate (R00529, EC 2.7.7.4). Catalysed by sulfate adenylyltransferase subunit 1: FW415_09885; sulfate adenylyltransferase subunit 2: FW415_09890.

Modules complete in this genome
Adenine ribonucleotide biosynthesis, IMP => ADP,ATP (M00049)
Guanine ribonucleotide biosynthesis, IMP => GDP,GTP (M00050)
Deoxyribonucleotide biosynthesis, ADP/GDP/CDP/UDP => dATP/dGTP/dCTP/dUTP (M00053)
PRPP biosynthesis, ribose-5P => PRPP (M00005)
